gluconeogenesis I in an organism or community that the file does not name
Subsystem of C_difficile_630 (cumbof/muODE), a genome-scale metabolic model of an organism or community that the file does not name. It holds 21 reactions and 16 genes.

reaction | equation | compartment | EC | gene rule | PMID
(S)-malate:NAD+ oxidoreductase (decarboxylating) | NAD + L-Malate → CO2 + Pyruvate + NADH | cytosol | 1.1.1.38 | NC_009089_1_1031 | -
ATP:pyruvate,water phosphotransferase | H2O + Pyruvate + ATP → Phosphate + 3 H+ + AMP + Phosphoenolpyruvate | cytosol | 2.7.9.2 | - | -
2-phospho-D-glycerate hydro-lyase (phosphoenolpyruvate-forming) | 2-Phospho-D-glycerate ⇌ H2O + Phosphoenolpyruvate | cytosol | 4.2.1.11 | NC_009089_1_3288 | -
(S)-Malate:NADP+ oxidoreductase(oxaloacetate-decarboxylating) | NADP + L-Malate → CO2 + Pyruvate + NADPH | cytosol | 1.1.1.40 | NC_009089_1_1031 | -
oxaloacetate carboxy-lyase (pyruvate-forming) | H+ + Oxaloacetate → CO2 + Pyruvate | cytosol | 1.1.1.40 | NC_009089_1_1031 or NC_009089_1_24 or NC_009089_1_3114 or NC_009089_1_855 | -
D-Fructose-1,6-bisphosphate 1-phosphohydrolase | H2O + D-fructose-1,6-bisphosphate → Phosphate + D-fructose-6-phosphate | cytosol | 3.1.3.11 | NC_009089_1_1223 | -
D-glucose-6-phosphate aldose-ketose-isomerase | D-glucose-6-phosphate ⇌ D-fructose-6-phosphate | cytosol | 5.3.1.9 | NC_009089_1_3407 | -
beta-D-Glucose 6-phosphate ketol-isomerase | beta-D-Glucose 6-phosphate ⇌ D-fructose-6-phosphate | cytosol | 5.3.1.9 | NC_009089_1_3407 | -
D-fructose-1,6-bisphosphate D-glyceraldehyde-3-phosphate-lyase (glycerone-phosphate-forming) | D-fructose-1,6-bisphosphate ⇌ Glycerone-phosphate + Glyceraldehyde3-phosphate | cytosol | 4.1.2.13 | NC_009089_1_3185 or NC_009089_1_3247 or NC_009089_1_3576 or NC_009089_1_416 | -
D-glyceraldehyde-3-phosphate aldose-ketose-isomerase | Glyceraldehyde3-phosphate ⇌ Glycerone-phosphate | cytosol | 5.3.1.1 | NC_009089_1_3290 | -
Sedoheptulose 1,7-bisphosphate D-glyceraldehyde-3-phosphate-lyase | Sedoheptulose 1,7-bisphosphate ⇌ Glycerone-phosphate + D-Erythrose4-phosphate | cytosol | 4.1.2.13 | NC_009089_1_3185 or NC_009089_1_3247 or NC_009089_1_3576 or NC_009089_1_416 | -
D-Fructose 1-phosphate D-glyceraldehyde-3-phosphate-lyase | D-fructose-1-phosphate ⇌ Glycerone-phosphate + D-Glyceraldehyde | cytosol | 4.1.2.13 | NC_009089_1_3185 or NC_009089_1_3247 or NC_009089_1_3576 or NC_009089_1_416 | -
beta-D-fructose-1,6-bisphosphate D-glyceraldehyde-3-phosphate-lyase (glycerone-phosphate-forming) | 1,6-di-O-phosphonato-beta-D-fructofuranose ⇌ Glycerone-phosphate + Glyceraldehyde3-phosphate | cytosol | 4.1.2.13 | NC_009089_1_3185 or NC_009089_1_3247 or NC_009089_1_3576 or NC_009089_1_416 | -
D-Glyceraldehyde-3-phosphate:NAD+ oxidoreductase(phosphorylating) | Phosphate + NAD + Glyceraldehyde3-phosphate ⇌ H+ + NADH + 1,3-Bisphospho-D-glycerate | cytosol | 1.2.1.12 | NC_009089_1_1830 or NC_009089_1_3292 | -
ATP:3-phospho-D-glycerate 1-phosphotransferase | ATP + 3-Phosphoglycerate ⇌ ADP + 1,3-Bisphospho-D-glycerate | cytosol | 2.7.2.3 | NC_009089_1_3291 | -
2-Phospho-D-glycerate 2,3-phosphomutase | 2-Phospho-D-glycerate ⇌ 3-Phosphoglycerate | cytosol | 5.4.2.12 | NC_009089_1_3289 | -
alpha-D-Glucose 6-phosphate ketol-isomerase | D-glucose-6-phosphate ⇌ beta-D-Glucose 6-phosphate | cytosol | 5.3.1.9 | NC_009089_1_3407 | -
3-Phospho-D-erythronate hydro-lyase | 3-Phospho-D-erythronate ⇌ H2O + Phosphoenol-4-deoxy-3-tetrulosonate | cytosol | 4.2.1.11 | NC_009089_1_3288 | -
alpha-D-Glucose 6-phosphate ketol-isomerase | 6-O-phosphonato-alpha-D-glucopyranose ⇌ 6-O-phosphonato-beta-D-fructofuranose | cytosol | 5.3.1.9 | NC_009089_1_3407 | -
beta-D-Fructose 1,6-bisphosphate 1-phosphohydrolase | H2O + 1,6-di-O-phosphonato-beta-D-fructofuranose → Phosphate + 6-O-phosphonato-beta-D-fructofuranose | cytosol | 3.1.3.11 | NC_009089_1_1223 | -
Fructose-bisphosphatase | H2O + 1,6-di-O-phosphonato-beta-D-fructofuranose → Phosphate + D-fructose-6-phosphate | cytosol | 3.1.3.11 | NC_009089_1_1223 | -

Genes: NC_009089_1_1031, NC_009089_1_24, NC_009089_1_3114, NC_009089_1_855, NC_009089_1_3288, NC_009089_1_1223, NC_009089_1_3407, NC_009089_1_3290, NC_009089_1_1830, NC_009089_1_3292, NC_009089_1_3185, NC_009089_1_3247, NC_009089_1_3576, NC_009089_1_416, NC_009089_1_3291, NC_009089_1_3289